Reactions with no subsystem in an organism or community that the file does not name (part 1 of 3)
Subsystem of iBsu1103 (opencobra/m_model_collection), a genome-scale metabolic model of an organism or community that the file does not name. It holds 412 reactions and 300 genes.

- fa11 + CoA + H+ + ATP → PPi + AMP + fa11coa in the cytosol. FACOAL170(ISO) (EC 6.2.1.3), encoded by peg.1027 [peg_DOT_1027] or peg.2859 [peg_DOT_2859] or peg.1829 [peg_DOT_1829] or peg.1036 [peg_DOT_1036] or peg.1720 [peg_DOT_1720] or peg.417 [peg_DOT_417].
- 1-isoheptadecanoyl-sn-glycerol 3-phosphate + fa11coa → 1,2-diisoheptadecanoyl-sn-glycerol 3-phosphate + CoA in the cytosol. isoheptadecanoyl-1-acylglycerol-3-phosphate O-acyltransferase (EC 2.3.1.51), encoded by peg.954 [peg_DOT_954].
- ATP + 1,2-Diisoheptadecanoyl-sn-glycerol ⇌ 1,2-diisoheptadecanoyl-sn-glycerol 3-phosphate + ADP in the cytosol. isoheptadecanoyl-Diacylglycerol kinase (EC 2.7.1.107), encoded by peg.2534 [peg_DOT_2534].
- 1,2-diisoheptadecanoyl-sn-glycerol 3-phosphate + H2O → H+ + Phosphate + 1,2-Diisoheptadecanoyl-sn-glycerol in the cytosol. isoheptadecanoyl-phosphatidic acid phosphatase (EC 3.1.3.4), encoded by peg.2534 [peg_DOT_2534].
- UDP-glucose + 1,2-Diisoheptadecanoyl-sn-glycerol ⇌ UDP + Monoglucosyl-1,2 diisoheptadecanoylglycerol in the cytosol. isoheptadecanoyl-UDP-glucosyltransferase (monoglucosyl), encoded by peg.1337 [peg_DOT_1337].
- 0.04589 Diisopentadecanoylphosphatidylglycerol + 0.01694 Diisoheptadecanoylphosphatidylglycerol + 0.1459 Diisopentadecanoylphosphatidylethanolamine + 0.03768 Monoglucosyl-1,2 dianteisopentadecanoylglycerol + 0.001002 Triglucosyl-1,2 diisotetradecanoylglycerol + 0.005699 Phosphatidylglycerol ditetradecanoyl + 0.007846 Phosphatidylglycerol dioctadecanoyl + 0.2473 Dianteisopentadecanoylphosphatidylethanolamine + 0.05369 Diisoheptadecanoylphosphatidylethanolamine + 0.0006934 Myristoyllysylphophatidylglycerol + 0.001192 Isopentadecanoylcardiolipin (B. subtilis) + 0.02897 Triglucosyl-1,2 dianteisopentadecanoylglycerol + 0.00276 Monoglucosyl-1,2 dimyristoylglycerol + 0.002726 Diisotetradecanoylphosphatidylglycerol + 0.001028 Anteisoheptadecanoylcardiolipin (B. subtilis) + 0.0171 Triglucosyl-1,2 diisopentadecanoylglycerol + 0.00132 Monoglucosyl-1,2 diisotetradecanoylglycerol + 0.003517 Diglucosyl-1,2 dimyristoylglycerol + 0.07776 Dianteisopentadecanoylphosphatidylglycerol + 0.008684 Diisotetradecanoylphosphatidylethanolamine + 0.0005977 Palmitoylcardiolipin (B. subtilis) + 0.004053 Triglucosyl-1,2 diisohexadecanoylglycerol + 0.02224 Monoglucosyl-1,2 diisopentadecanoylglycerol + 0.01074 Diisohexadecanoylphosphatidylglycerol + 0.0152 Triglucosyl-1,2 dianteisoheptadecanoylglycerol + 0.008216 Monoglucosyl-1,2 diisoheptadecanoylglycerol + 0.0002022 Stearoylcardiolipin (B. subtilis) + 0.006468 Triglucosyl-1,2 diisoheptadecanoylglycerol + 0.003029 Triglucosyl-1,2 distearoylglycerol + 0.01447 Diglucosyl-1,2 dipalmitoylglycerol + 0.1262 Dianteisoheptadecanoylphosphatidylethanolamine + 0.0001484 Myristoylcardiolipin (B. subtilis) + 0.02515 Diglucosyl-1,2 dianteisoheptadecanoylglycerol + 0.04838 Diglucosyl-1,2 dianteisopentadecanoylglycerol + 0.01816 phosphatidylethanolamine ditetradecanoyl + 0.004935 Anteisoheptadecanoyllysylphophatidylglycerol + 0.02483 phosphatidylethanolamine dioctadecanoyl + 0.02855 Diglucosyl-1,2 diisopentadecanoylglycerol + 0.0003316 Isotetradecanoyllysylphophatidylglycerol + 0.0004375 Isoheptadecanoylcardiolipin (B. subtilis) + 0.0002781 Isohexadecanoylcardiolipin (B. subtilis) + 0.001324 Isohexadecanoyllysylphophatidylglycerol + 0.0009777 Stearoyllysylphophatidylglycerol + 0.008709 Triglucosyl-1,2 dipalmitoylglycerol + 0.002095 Triglucosyl-1,2 dimyristoylglycerol + 0.001682 Diglucosyl-1,2 diisotetradecanoylglycerol + 0.002019 Anteisopentadecanoylcardiolipin (B. subtilis) + 0.0021 Isoheptadecanoyllysylphophatidylglycerol + 0.0341 Diisohexadecanoylphosphatidylethanolamine + 0.005208 Monoglucosyl-1,2 diisohexadecanoylglycerol + 0.01931 Monoglucosyl-1,2 dianteisoheptadecanoylglycerol + 0.0107 Diglucosyl-1,2 diisoheptadecanoylglycerol + 0.009523 Anteisopentadecanoyllysylphophatidylglycerol + 0.002845 Palmitoyllysylphophatidylglycerol + 0.003807 Monoglucosyl-1,2 distearoylglycerol + 0.004989 Diglucosyl-1,2 distearoylglycerol + 0.03982 Dianteisoheptadecanoylphosphatidylglycerol + 0.006735 Diglucosyl-1,2 diisohexadecanoylglycerol + 0.01119 Monoglucosyl-1,2 dipalmitoylglycerol + 0.07327 phosphatidylethanolamine dihexadecanoyl + 0.02308 Phosphatidylglycerol dihexadecanoyl + 0.005621 Isopentadecanoyllysylphophatidylglycerol ⇌ Lipid composition of B. subtilis in the cytosol. Lipid composition reaction (B. subtilis), encoded by MANUAL or OPEN or PROBLEM.
- 0.076 Lipid composition of B. subtilis + 0.001153 CMP + 0.005253 AMP + 0.001053 NADP + 0.0002367 NADPH + 0.6576 K+ + 0.0006105 CTP + 0.01822 NAD + 0.026 DNA + 0.0005939 GMP + 0.5284 Protein + 0.002983 Ca2+ + 0.000127618 CoA + 105 H2O + 0.0655 mRNA + 0.0002924 CDP + 105.003 ATP + 0.0008548 PPi + 0.0002215 GDP + 0.000273109 ACP + 0.003209 fe3 + 0.0004883 GTP + 0.00014977 mql7 + 0.2242 Cell wall of B. subtilis + 0.0304 Lipoteichoic acid content + 0.000206831 10-Formyltetrahydrofolate + 0.09474 Mg → Biomass + 0.000273109 apo-ACP + 104.987 Phosphate + 104.997 ADP in the cytosol. Biomass, encoded by MANUAL or OPEN or PROBLEM.
- Monoglucosyl-1,2 diisoheptadecanoylglycerol + UDP-glucose ⇌ UDP + Diglucosyl-1,2 diisoheptadecanoylglycerol in the cytosol. isoheptadecanoyl-UDP-glucosyltransferase (diglucosyl), encoded by peg.2198 [peg_DOT_2198].
- UDP-glucose + Diglucosyl-1,2 diisoheptadecanoylglycerol ⇌ UDP + Triglucosyl-1,2 diisoheptadecanoylglycerol in the cytosol. isoheptadecanoyl-UDP-glucosyltransferase (triglucosyl), encoded by MANUAL or OPEN or PROBLEM.
- 24 CDPglycerol + Diglucosyl-1,2 diisoheptadecanoylglycerol ⇌ 24 CMP + Isoheptadecanoyllipoteichoic acid (n=24), linked, unsubstituted in the cytosol. isoheptadecanoyl-lipoteichoic acid synthesis (n=24), linked, unsubstituted (EC 2.7.8.12), encoded by peg.3579 [peg_DOT_3579].
- Isoheptadecanoyllipoteichoic acid (n=24), linked, unsubstituted + 24 UDP-N-acetylglucosamine ⇌ 24 UDP + Isoheptadecanoyllipoteichoic acid (n=24), linked, N-acetyl-D-glucosamine in the cytosol. isoheptadecanoyl-lipoteichoic acid synthesis (n=24), linked, N-acetylglucosamine substituted (EC 2.7.8.-), encoded by peg.3559 [peg_DOT_3559].
- 0.01236 Isopentadecanoyllipoteichoic acid (n=24), linked, D-alanine substituted + 0.00148 Myristoyllipoteichoic acid (n=24), linked, D-alanine substituted + 0.002269 Palmitoyllipoteichoic acid (n=24), linked, glucose substituted + 0.006441 Palmitoyllipoteichoic acid (n=24), linked, D-alanine substituted + 0.0005201 Myristoyllipoteichoic acid (n=24), linked, glucose substituted + 0.001724 Isoheptadecanoyllipoteichoic acid (n=24), linked, glucose substituted + 0.0008257 Stearoyllipoteichoic acid (n=24), linked, glucose substituted + 0.002339 Stearoyllipoteichoic acid (n=24), linked, D-alanine substituted + 0.0007078 Isotetradecanoyllipoteichoic acid (n=24), linked, D-alanine substituted + 0.003895 Isopentadecanoyllipoteichoic acid (n=24), linked, N-acetyl-D-glucosamine + 0.002032 Palmitoyllipoteichoic acid (n=24), linked, N-acetyl-D-glucosamine + 0.00435 Isopentadecanoyllipoteichoic acid (n=24), linked, glucose substituted + 0.0009457 Isohexadecanoyllipoteichoic acid (n=24), linked, N-acetyl-D-glucosamine + 0.004053 Anteisoheptadecanoyllipoteichoic acid (n=24), linked, glucose substituted + 0.0004655 Myristoyllipoteichoic acid (n=24), linked, N-acetyl-D-glucosamine + 0.01149 Anteisoheptadecanoyllipoteichoic acid (n=24), linked, D-alanine substituted + 0.002264 Isohexadecanoyllipoteichoic acid (n=24), linked, unsubstituted + 0.0007401 Stearoyllipoteichoic acid (n=24), linked, N-acetyl-D-glucosamine + 0.004889 Isoheptadecanoyllipoteichoic acid (n=24), linked, D-alanine substituted + 0.006599 Anteisopentadecanoyllipoteichoic acid (n=24), linked, N-acetyl-D-glucosamine + 0.001545 Isoheptadecanoyllipoteichoic acid (n=24), linked, N-acetyl-D-glucosamine + 0.004866 Palmitoyllipoteichoic acid (n=24), linked, unsubstituted + 0.0002488 Isotetradecanoyllipoteichoic acid (n=24), linked, glucose substituted + 0.00737 Anteisopentadecanoyllipoteichoic acid (n=24), linked, glucose substituted + 0.001056 Isohexadecanoyllipoteichoic acid (n=24), linked, glucose substituted + 0.003687 Isoheptadecanoyllipoteichoic acid (n=24), linked, unsubstituted + 0.0005365 Isotetradecanoyllipoteichoic acid (n=24), linked, unsubstituted + 0.008667 Anteisoheptadecanoyllipoteichoic acid (n=24), linked, unsubstituted + 0.003631 Anteisoheptadecanoyllipoteichoic acid (n=24), linked, N-acetyl-D-glucosamine + 0.001122 Myristoyllipoteichoic acid (n=24), linked, unsubstituted + 0.01585 Anteisopentadecanoyllipoteichoic acid (n=24), linked, unsubstituted + 0.02094 Anteisopentadecanoyllipoteichoic acid (n=24), linked, D-alanine substituted + 0.0002227 Isotetradecanoyllipoteichoic acid (n=24), linked, N-acetyl-D-glucosamine + 0.001761 Stearoyllipoteichoic acid (n=24), linked, unsubstituted + 0.009356 Isopentadecanoyllipoteichoic acid (n=24), linked, unsubstituted + 0.002997 Isohexadecanoyllipoteichoic acid (n=24), linked, D-alanine substituted ⇌ Lipoteichoic acid content in the cytosol. Lipoteichoic acid biosynthesis, encoded by MANUAL or OPEN or PROBLEM.
- 24 ATP + 24 D-Alanine + Isoheptadecanoyllipoteichoic acid (n=24), linked, unsubstituted → Isoheptadecanoyllipoteichoic acid (n=24), linked, D-alanine substituted + 24 PPi + 24 AMP in the cytosol. isoheptadecanoyl-lipoteichoic acid synthesis (n=24), unlinked, D-alanine substituted, encoded by peg.3558 [peg_DOT_3558].
- 24 UDP-glucose + Isoheptadecanoyllipoteichoic acid (n=24), linked, unsubstituted ⇌ 24 UDP + Isoheptadecanoyllipoteichoic acid (n=24), linked, glucose substituted in the cytosol. isoheptadecanoyl-lipoteichoic acid synthesis (n=24), linked, glucose substituted (EC 2.4.1.52), encoded by peg.3580 [peg_DOT_3580].
- 1,2-diisoheptadecanoyl-sn-glycerol 3-phosphate + CTP ⇌ CDP-1,2-diisoheptadecanoylglycerol + PPi in the cytosol. isoheptadecanoyl-phosphatidate cytidylyltransferase (EC 2.7.7.41), encoded by peg.1657 [peg_DOT_1657].
- CDP-1,2-diisoheptadecanoylglycerol + Glycerol-3-phosphate ⇌ CMP + Diisoheptadecanoylphosphatidylglycerophosphate in the cytosol. isoheptadecanoyl-CDPdiacylglycerol:sn-glycerol-3-phosphate 3-phosphatidyltransferase (EC 2.7.8.5), encoded by peg.1695 [peg_DOT_1695].
- Diisoheptadecanoylphosphatidylglycerophosphate + H2O → Diisoheptadecanoylphosphatidylglycerol + H+ + Phosphate in the cytosol. isoheptadecanoyl-Phosphatidylglycerophosphate phosphohydrolase (EC 3.1.3.27), encoded by MANUAL or OPEN or PROBLEM.
- 2 Diisoheptadecanoylphosphatidylglycerol ⇌ Isoheptadecanoylcardiolipin (B. subtilis) + Glycerol in the cytosol. isoheptadecanoyl-cardiolipin synthase, encoded by peg.3666 [peg_DOT_3666] or peg.3731 [peg_DOT_3731].
- 2 Diisohexadecanoylphosphatidylglycerol ⇌ Isohexadecanoylcardiolipin (B. subtilis) + Glycerol in the cytosol. isohexadecanoyl-cardiolipin synthase, encoded by peg.3666 [peg_DOT_3666] or peg.3731 [peg_DOT_3731].
- 2 Diisopentadecanoylphosphatidylglycerol ⇌ Isopentadecanoylcardiolipin (B. subtilis) + Glycerol in the cytosol. isopentadecanoyl-cardiolipin synthase, encoded by peg.3666 [peg_DOT_3666] or peg.3731 [peg_DOT_3731].
- 2 Diisotetradecanoylphosphatidylglycerol ⇌ Isotetradecanoylcardiolipin (B. subtilis) + Glycerol in the cytosol. isotetradecanoyl-cardiolipin synthase, encoded by peg.3666 [peg_DOT_3666] or peg.3731 [peg_DOT_3731].
- 2 Phosphatidylglycerol dihexadecanoyl ⇌ Palmitoylcardiolipin (B. subtilis) + Glycerol in the cytosol. palmitoyl-cardiolipin synthase, encoded by peg.3666 [peg_DOT_3666] or peg.3731 [peg_DOT_3731].
- H2O + Glycerophosphoglycerol ⇌ Glycerol + Glycerol-3-phosphate in the cytosol. Glycerophosphodiester phosphodiesterase (Glycerophosphoglycerol) (EC 3.1.4.46), encoded by peg.214 [peg_DOT_214] or peg.962 [peg_DOT_962] or peg.2422 [peg_DOT_2422].
- CDP-1,2-dioctadecanoylglycerol + Glycerol-3-phosphate ⇌ CMP + Phosphatidylglycerophosphate dioctadecanoyl in the cytosol. Phosphatidylglycerol synthase (n-C18:0) (EC 2.7.8.5), encoded by peg.1695 [peg_DOT_1695].
- H2O + Phosphatidylglycerophosphate dioctadecanoyl → Phosphatidylglycerol dioctadecanoyl + H+ + Phosphate in the cytosol. phosphatidylglycerol phosphate phosphatase (n-C18:0) (EC 3.1.3.27), encoded by MANUAL or OPEN or PROBLEM.
- ATP + Phosphatidylglycerol dioctadecanoyl + H+ + L-Lysine → PPi + AMP + Stearoyllysylphophatidylglycerol in the cytosol. stearoyl-lysylphosphatidylglycerol synthesis, encoded by MANUAL or OPEN or PROBLEM.
- 2 Phosphatidylglycerol dioctadecanoyl ⇌ Stearoylcardiolipin (B. subtilis) + Glycerol in the cytosol. stearoyl-cardiolipin synthase, encoded by peg.3666 [peg_DOT_3666] or peg.3731 [peg_DOT_3731].
- 2 Dianteisoheptadecanoylphosphatidylglycerol ⇌ Anteisoheptadecanoylcardiolipin (B. subtilis) + Glycerol in the cytosol. anteisoheptadecanoyl-cardiolipin synthase, encoded by peg.3666 [peg_DOT_3666] or peg.3731 [peg_DOT_3731].
- 2 Dianteisopentadecanoylphosphatidylglycerol ⇌ Anteisopentadecanoylcardiolipin (B. subtilis) + Glycerol in the cytosol. anteisopentadecanoyl-cardiolipin synthase, encoded by peg.3666 [peg_DOT_3666] or peg.3731 [peg_DOT_3731].
- 2 Phosphatidylglycerol ditetradecanoyl ⇌ Glycerol + Myristoylcardiolipin (B. subtilis) in the cytosol. myristoyl-cardiolipin synthase, encoded by peg.3666 [peg_DOT_3666] or peg.3731 [peg_DOT_3731].
- CDP-1,2-diisohexadecanoylglycerol + Glycerol-3-phosphate ⇌ CMP + Diisohexadecanoylphosphatidylglycerophosphate in the cytosol. isohexadecanoyl-CDPdiacylglycerol:sn-glycerol-3-phosphate 3-phosphatidyltransferase (EC 2.7.8.5), encoded by peg.1695 [peg_DOT_1695].
- Diisohexadecanoylphosphatidylglycerophosphate + H2O → H+ + Phosphate + Diisohexadecanoylphosphatidylglycerol in the cytosol. isohexadecanoyl-Phosphatidylglycerophosphate phosphohydrolase (EC 3.1.3.27), encoded by MANUAL or OPEN or PROBLEM.
- ATP + L-Lysine + H+ + Diisohexadecanoylphosphatidylglycerol → Isohexadecanoyllysylphophatidylglycerol + PPi + AMP in the cytosol. isohexadecanoyl-lysylphosphatidylglycerol synthesis, encoded by MANUAL or OPEN or PROBLEM.
- fa3coa + Glycerol-3-phosphate → CoA + 1-isopentadecanoyl-sn-glycerol 3-phosphate in the cytosol. isopentadecanoyl-glycerol-3-phosphate O-acyltransferase (EC 2.3.1.15), encoded by peg.1591 [peg_DOT_1591] and peg.1810 [peg_DOT_1810].
- fa3coa + 1-isopentadecanoyl-sn-glycerol 3-phosphate → CoA + 1,2-diisopentadecanoyl-sn-glycerol 3-phosphate in the cytosol. isopentadecanoyl-1-acylglycerol-3-phosphate O-acyltransferase (EC 2.3.1.51), encoded by peg.954 [peg_DOT_954].
- H2O + 1,2-diisopentadecanoyl-sn-glycerol 3-phosphate → 1,2-Diisopentadecanoyl-sn-glycerol + H+ + Phosphate in the cytosol. isopentadecanoyl-phosphatidic acid phosphatase (EC 3.1.3.4), encoded by peg.2534 [peg_DOT_2534].
- 1,2-Diisopentadecanoyl-sn-glycerol + UDP-glucose ⇌ UDP + Monoglucosyl-1,2 diisopentadecanoylglycerol in the cytosol. isopentadecanoyl-UDP-glucosyltransferase (monoglucosyl), encoded by peg.1337 [peg_DOT_1337].
- UDP-glucose + Monoglucosyl-1,2 diisopentadecanoylglycerol ⇌ UDP + Diglucosyl-1,2 diisopentadecanoylglycerol in the cytosol. isopentadecanoyl-UDP-glucosyltransferase (diglucosyl), encoded by peg.2198 [peg_DOT_2198].
- Diglucosyl-1,2 diisopentadecanoylglycerol + 24 CDPglycerol ⇌ 24 CMP + Isopentadecanoyllipoteichoic acid (n=24), linked, unsubstituted in the cytosol. isopentadecanoyl-lipoteichoic acid synthesis (n=24), linked, unsubstituted (EC 2.7.8.12), encoded by peg.3579 [peg_DOT_3579].
- Isopentadecanoyllipoteichoic acid (n=24), linked, unsubstituted + 24 UDP-glucose ⇌ 24 UDP + Isopentadecanoyllipoteichoic acid (n=24), linked, glucose substituted in the cytosol. isopentadecanoyl-lipoteichoic acid synthesis (n=24), linked, glucose substituted (EC 2.4.1.52), encoded by peg.3580 [peg_DOT_3580].
- 24 ATP + 24 D-Alanine + Isopentadecanoyllipoteichoic acid (n=24), linked, unsubstituted → Isopentadecanoyllipoteichoic acid (n=24), linked, D-alanine substituted + 24 AMP + 24 PPi in the cytosol. isopentadecanoyl-lipoteichoic acid synthesis (n=24), unlinked, D-alanine substituted, encoded by peg.3558 [peg_DOT_3558].
- Isopentadecanoyllipoteichoic acid (n=24), linked, unsubstituted + 24 UDP-N-acetylglucosamine ⇌ 24 UDP + Isopentadecanoyllipoteichoic acid (n=24), linked, N-acetyl-D-glucosamine in the cytosol. isopentadecanoyl-lipoteichoic acid synthesis (n=24), linked, N-acetylglucosamine substituted (EC 2.7.8.-), encoded by peg.3559 [peg_DOT_3559].
- Diglucosyl-1,2 diisopentadecanoylglycerol + UDP-glucose ⇌ UDP + Triglucosyl-1,2 diisopentadecanoylglycerol in the cytosol. isopentadecanoyl-UDP-glucosyltransferase (triglucosyl), encoded by MANUAL or OPEN or PROBLEM.
- ATP + 1,2-Diisopentadecanoyl-sn-glycerol ⇌ 1,2-diisopentadecanoyl-sn-glycerol 3-phosphate + ADP in the cytosol. isopentadecanoyl-Diacylglycerol kinase (EC 2.7.1.107), encoded by peg.2534 [peg_DOT_2534].
- CTP + 1,2-diisopentadecanoyl-sn-glycerol 3-phosphate ⇌ PPi + CDP-1,2-diisopentadecanoylglycerol in the cytosol. isopentadecanoyl-phosphatidate cytidylyltransferase (EC 2.7.7.41), encoded by peg.1657 [peg_DOT_1657].
- CDP-1,2-diisopentadecanoylglycerol + Glycerol-3-phosphate ⇌ Diisopentadecanoylphosphatidylglycerophosphate + CMP in the cytosol. isopentadecanoyl-CDPdiacylglycerol:sn-glycerol-3-phosphate 3-phosphatidyltransferase (EC 2.7.8.5), encoded by peg.1695 [peg_DOT_1695].
- Diisopentadecanoylphosphatidylglycerophosphate + H2O → Diisopentadecanoylphosphatidylglycerol + H+ + Phosphate in the cytosol. isopentadecanoyl-Phosphatidylglycerophosphate phosphohydrolase (EC 3.1.3.27), encoded by MANUAL or OPEN or PROBLEM.
- ATP + L-Lysine + H+ + Diisopentadecanoylphosphatidylglycerol → PPi + AMP + Isopentadecanoyllysylphophatidylglycerol in the cytosol. isopentadecanoyl-lysylphosphatidylglycerol synthesis, encoded by MANUAL or OPEN or PROBLEM.
- L-Serine + CDP-1,2-diisopentadecanoylglycerol → CMP + Diisopentadecanoylphosphatidylserine + H+ in the cytosol. isopentadecanoyl-CDPdiacylglycerol-serine O-phosphatidyltransferase (EC 2.7.8.8), encoded by peg.228 [peg_DOT_228].
- Diisopentadecanoylphosphatidylserine + 2 H+ ⇌ Diisopentadecanoylphosphatidylethanolamine + CO2 in the cytosol. isopentadecanoyl-phosphatidylserine decarboxylase (EC 4.1.1.65), encoded by peg.230 [peg_DOT_230].
- CDP-1,2-diisotetradecanoylglycerol + Glycerol-3-phosphate ⇌ CMP + Diisotetradecanoylphosphatidylglycerophosphate in the cytosol. isotetradecanoyl-CDPdiacylglycerol:sn-glycerol-3-phosphate 3-phosphatidyltransferase (EC 2.7.8.5), encoded by peg.1695 [peg_DOT_1695].
- Diisotetradecanoylphosphatidylglycerophosphate + H2O → Diisotetradecanoylphosphatidylglycerol + Phosphate + H+ in the cytosol. isotetradecanoyl-Phosphatidylglycerophosphate phosphohydrolase (EC 3.1.3.27), encoded by MANUAL or OPEN or PROBLEM.
- Diisotetradecanoylphosphatidylglycerol + ATP + H+ + L-Lysine → PPi + AMP + Isotetradecanoyllysylphophatidylglycerol in the cytosol. isotetradecanoyl-lysylphosphatidylglycerol synthesis, encoded by MANUAL or OPEN or PROBLEM.
- fa12coa + Glycerol-3-phosphate → CoA + 1-anteisoheptadecanoyl-sn-glycerol 3-phosphate in the cytosol. anteisoheptadecanoyl-glycerol-3-phosphate O-acyltransferase (EC 2.3.1.15), encoded by peg.1591 [peg_DOT_1591] and peg.1810 [peg_DOT_1810].
- 1-anteisoheptadecanoyl-sn-glycerol 3-phosphate + fa12coa → 1,2-dianteisoheptadecanoyl-sn-glycerol 3-phosphate + CoA in the cytosol. anteisoheptadecanoyl-1-acylglycerol-3-phosphate O-acyltransferase (EC 2.3.1.51), encoded by peg.954 [peg_DOT_954].
- 1,2-dianteisoheptadecanoyl-sn-glycerol 3-phosphate + CTP ⇌ PPi + CDP-1,2-dianteisoheptadecanoylglycerol in the cytosol. anteisoheptadecanoyl-phosphatidate cytidylyltransferase (EC 2.7.7.41), encoded by peg.1657 [peg_DOT_1657].
- CDP-1,2-dianteisoheptadecanoylglycerol + L-Serine → CMP + Dianteisoheptadecanoylphosphatidylserine + H+ in the cytosol. anteisoheptadecanoyl-CDPdiacylglycerol-serine O-phosphatidyltransferase (EC 2.7.8.8), encoded by peg.228 [peg_DOT_228].
- Dianteisoheptadecanoylphosphatidylserine + 2 H+ ⇌ CO2 + Dianteisoheptadecanoylphosphatidylethanolamine in the cytosol. anteisoheptadecanoyl-phosphatidylserine decarboxylase (EC 4.1.1.65), encoded by peg.230 [peg_DOT_230].
- CDP-1,2-dianteisoheptadecanoylglycerol + Glycerol-3-phosphate ⇌ CMP + Dianteisoheptadecanoylphosphatidylglycerophosphate in the cytosol. anteisoheptadecanoyl-CDPdiacylglycerol:sn-glycerol-3-phosphate 3-phosphatidyltransferase (EC 2.7.8.5), encoded by peg.1695 [peg_DOT_1695].
- Dianteisoheptadecanoylphosphatidylglycerophosphate + H2O → Dianteisoheptadecanoylphosphatidylglycerol + H+ + Phosphate in the cytosol. anteisoheptadecanoyl-Phosphatidylglycerophosphate phosphohydrolase (EC 3.1.3.27), encoded by MANUAL or OPEN or PROBLEM.
- ATP + Dianteisoheptadecanoylphosphatidylglycerol + H+ + L-Lysine → Anteisoheptadecanoyllysylphophatidylglycerol + PPi + AMP in the cytosol. anteisoheptadecanoyl-lysylphosphatidylglycerol synthesis, encoded by MANUAL or OPEN or PROBLEM.
- 1,2-dianteisoheptadecanoyl-sn-glycerol 3-phosphate + H2O → 1,2-Dianteisoheptadecanoyl-sn-glycerol + H+ + Phosphate in the cytosol. anteisoheptadecanoyl-phosphatidic acid phosphatase (EC 3.1.3.4), encoded by peg.2534 [peg_DOT_2534].
- 1,2-Dianteisoheptadecanoyl-sn-glycerol + ATP ⇌ 1,2-dianteisoheptadecanoyl-sn-glycerol 3-phosphate + ADP in the cytosol. anteisoheptadecanoyl-Diacylglycerol kinase (EC 2.7.1.107), encoded by peg.2534 [peg_DOT_2534].
- 1,2-Dianteisoheptadecanoyl-sn-glycerol + UDP-glucose ⇌ UDP + Monoglucosyl-1,2 dianteisoheptadecanoylglycerol in the cytosol. anteisoheptadecanoyl-UDP-glucosyltransferase (monoglucosyl), encoded by peg.1337 [peg_DOT_1337].
- Monoglucosyl-1,2 dianteisoheptadecanoylglycerol + UDP-glucose ⇌ UDP + Diglucosyl-1,2 dianteisoheptadecanoylglycerol in the cytosol. anteisoheptadecanoyl-UDP-glucosyltransferase (diglucosyl), encoded by peg.2198 [peg_DOT_2198].
- Diglucosyl-1,2 dianteisoheptadecanoylglycerol + 24 CDPglycerol ⇌ 24 CMP + Anteisoheptadecanoyllipoteichoic acid (n=24), linked, unsubstituted in the cytosol. anteisoheptadecanoyl-lipoteichoic acid synthesis (n=24), linked, unsubstituted (EC 2.7.8.12), encoded by peg.3579 [peg_DOT_3579].
- 24 ATP + 24 D-Alanine + Anteisoheptadecanoyllipoteichoic acid (n=24), linked, unsubstituted → Anteisoheptadecanoyllipoteichoic acid (n=24), linked, D-alanine substituted + 24 PPi + 24 AMP in the cytosol. anteisoheptadecanoyl-lipoteichoic acid synthesis (n=24), unlinked, D-alanine substituted, encoded by peg.3558 [peg_DOT_3558].
- 24 UDP-glucose + Anteisoheptadecanoyllipoteichoic acid (n=24), linked, unsubstituted ⇌ 24 UDP + Anteisoheptadecanoyllipoteichoic acid (n=24), linked, glucose substituted in the cytosol. anteisoheptadecanoyl-lipoteichoic acid synthesis (n=24), linked, glucose substituted (EC 2.4.1.52), encoded by peg.3580 [peg_DOT_3580].
- Anteisoheptadecanoyllipoteichoic acid (n=24), linked, unsubstituted + 24 UDP-N-acetylglucosamine ⇌ 24 UDP + Anteisoheptadecanoyllipoteichoic acid (n=24), linked, N-acetyl-D-glucosamine in the cytosol. anteisoheptadecanoyl-lipoteichoic acid synthesis (n=24), linked, N-acetylglucosamine substituted (EC 2.7.8.-), encoded by peg.3559 [peg_DOT_3559].
- Diglucosyl-1,2 dianteisoheptadecanoylglycerol + UDP-glucose ⇌ UDP + Triglucosyl-1,2 dianteisoheptadecanoylglycerol in the cytosol. anteisoheptadecanoyl-UDP-glucosyltransferase (triglucosyl), encoded by MANUAL or OPEN or PROBLEM.
- fa6coa + Glycerol-3-phosphate → 1-isohexadecanoyl-sn-glycerol 3-phosphate + CoA in the cytosol. isohexadecanoyl-glycerol-3-phosphate O-acyltransferase (EC 2.3.1.15), encoded by peg.1591 [peg_DOT_1591] and peg.1810 [peg_DOT_1810].
- 1-isohexadecanoyl-sn-glycerol 3-phosphate + fa6coa → 1,2-diisohexadecanoyl-sn-glycerol 3-phosphate + CoA in the cytosol. isohexadecanoyl-1-acylglycerol-3-phosphate O-acyltransferase (EC 2.3.1.51), encoded by peg.954 [peg_DOT_954].
- 1,2-diisohexadecanoyl-sn-glycerol 3-phosphate + H2O → 1,2-Diisohexadecanoyl-sn-glycerol + H+ + Phosphate in the cytosol. isohexadecanoyl-phosphatidic acid phosphatase (EC 3.1.3.4), encoded by peg.2534 [peg_DOT_2534].
- UDP-glucose + 1,2-Diisohexadecanoyl-sn-glycerol ⇌ UDP + Monoglucosyl-1,2 diisohexadecanoylglycerol in the cytosol. isohexadecanoyl-UDP-glucosyltransferase (monoglucosyl), encoded by peg.1337 [peg_DOT_1337].
- UDP-glucose + Monoglucosyl-1,2 diisohexadecanoylglycerol ⇌ UDP + Diglucosyl-1,2 diisohexadecanoylglycerol in the cytosol. isohexadecanoyl-UDP-glucosyltransferase (diglucosyl), encoded by peg.2198 [peg_DOT_2198].
- UDP-glucose + Diglucosyl-1,2 diisohexadecanoylglycerol ⇌ UDP + Triglucosyl-1,2 diisohexadecanoylglycerol in the cytosol. isohexadecanoyl-UDP-glucosyltransferase (triglucosyl), encoded by MANUAL or OPEN or PROBLEM.
- 24 CDPglycerol + Diglucosyl-1,2 diisohexadecanoylglycerol ⇌ Isohexadecanoyllipoteichoic acid (n=24), linked, unsubstituted + 24 CMP in the cytosol. isohexadecanoyl-lipoteichoic acid synthesis (n=24), linked, unsubstituted (EC 2.7.8.12), encoded by peg.3579 [peg_DOT_3579].
- Isohexadecanoyllipoteichoic acid (n=24), linked, unsubstituted + 24 D-Alanine + 24 ATP → 24 PPi + 24 AMP + Isohexadecanoyllipoteichoic acid (n=24), linked, D-alanine substituted in the cytosol. isohexadecanoyl-lipoteichoic acid synthesis (n=24), unlinked, D-alanine substituted, encoded by peg.3558 [peg_DOT_3558].
- Isohexadecanoyllipoteichoic acid (n=24), linked, unsubstituted + 24 UDP-N-acetylglucosamine ⇌ 24 UDP + Isohexadecanoyllipoteichoic acid (n=24), linked, N-acetyl-D-glucosamine in the cytosol. isohexadecanoyl-lipoteichoic acid synthesis (n=24), linked, N-acetylglucosamine substituted (EC 2.7.8.-), encoded by peg.3559 [peg_DOT_3559].
- Isohexadecanoyllipoteichoic acid (n=24), linked, unsubstituted + 24 UDP-glucose ⇌ 24 UDP + Isohexadecanoyllipoteichoic acid (n=24), linked, glucose substituted in the cytosol. isohexadecanoyl-lipoteichoic acid synthesis (n=24), linked, glucose substituted (EC 2.4.1.52), encoded by peg.3580 [peg_DOT_3580].
- ATP + 1,2-Diisohexadecanoyl-sn-glycerol ⇌ 1,2-diisohexadecanoyl-sn-glycerol 3-phosphate + ADP in the cytosol. isohexadecanoyl-Diacylglycerol kinase (EC 2.7.1.107), encoded by peg.2534 [peg_DOT_2534].
- 1,2-diisohexadecanoyl-sn-glycerol 3-phosphate + CTP ⇌ PPi + CDP-1,2-diisohexadecanoylglycerol in the cytosol. isohexadecanoyl-phosphatidate cytidylyltransferase (EC 2.7.7.41), encoded by peg.1657 [peg_DOT_1657].
- L-Serine + CDP-1,2-diisohexadecanoylglycerol → Diisohexadecanoylphosphatidylserine + CMP + H+ in the cytosol. isohexadecanoyl-CDPdiacylglycerol-serine O-phosphatidyltransferase (EC 2.7.8.8), encoded by peg.228 [peg_DOT_228].
- Diisohexadecanoylphosphatidylserine + 2 H+ ⇌ CO2 + Diisohexadecanoylphosphatidylethanolamine in the cytosol. isohexadecanoyl-phosphatidylserine decarboxylase (EC 4.1.1.65), encoded by peg.230 [peg_DOT_230].
- Myristoyl-CoA + Glycerol-3-phosphate → 1-tetradecanoyl-sn-glycerol 3-phosphate + CoA in the cytosol. myristoyl-glycerol-3-phosphate O-acyltransferase (EC 2.3.1.15), encoded by peg.1591 [peg_DOT_1591] and peg.1810 [peg_DOT_1810].
- 1-tetradecanoyl-sn-glycerol 3-phosphate + Myristoyl-CoA → 1,2-ditetradecanoyl-sn-glycerol 3-phosphate + CoA in the cytosol. myristoyl-1-acylglycerol-3-phosphate O-acyltransferase (EC 2.3.1.51), encoded by peg.954 [peg_DOT_954].
- 1,2-ditetradecanoyl-sn-glycerol 3-phosphate + CTP ⇌ CDP-1,2-ditetradecanoylglycerol + PPi in the cytosol. CDP-diacylglycerol synthetase (n-C14:0) (EC 2.7.7.41), encoded by peg.1657 [peg_DOT_1657].
- CDP-1,2-ditetradecanoylglycerol + L-Serine → phosphatidylserine ditetradecanoyl + CMP + H+ in the cytosol. Phosphatidylserine syntase (n-C14:0) (EC 2.7.8.8), encoded by peg.228 [peg_DOT_228].
- phosphatidylserine ditetradecanoyl + 2 H+ ⇌ phosphatidylethanolamine ditetradecanoyl + CO2 in the cytosol. Phosphatidylserine decarboxylase (n-C14:0) (EC 4.1.1.65), encoded by peg.230 [peg_DOT_230].
- CDP-1,2-ditetradecanoylglycerol + Glycerol-3-phosphate ⇌ CMP + Phosphatidylglycerophosphate ditetradecanoyl in the cytosol. Phosphatidylglycerol synthase (n-C14:0) (EC 2.7.8.5), encoded by peg.1695 [peg_DOT_1695].
- Phosphatidylglycerophosphate ditetradecanoyl + H2O → H+ + Phosphate + Phosphatidylglycerol ditetradecanoyl in the cytosol. phosphatidylglycerol phosphate phosphatase (n-C14:0) (EC 3.1.3.27), encoded by MANUAL or OPEN or PROBLEM.
- ATP + L-Lysine + H+ + Phosphatidylglycerol ditetradecanoyl → Myristoyllysylphophatidylglycerol + PPi + AMP in the cytosol. myristoyl-lysylphosphatidylglycerol synthesis, encoded by MANUAL or OPEN or PROBLEM.
- 1,2-ditetradecanoyl-sn-glycerol 3-phosphate + H2O → 1,2-Diacyl-sn-glycerol ditetradecanoyl + H+ + Phosphate in the cytosol. Phosphatidate phosphatase (n-C14:0) (EC 3.1.3.4), encoded by peg.2534 [peg_DOT_2534].
- 1,2-Diacyl-sn-glycerol ditetradecanoyl + UDP-glucose ⇌ UDP + Monoglucosyl-1,2 dimyristoylglycerol in the cytosol. myristoyl-UDP-glucosyltransferase (monoglucosyl), encoded by peg.1337 [peg_DOT_1337].
- UDP-glucose + Monoglucosyl-1,2 dimyristoylglycerol ⇌ UDP + Diglucosyl-1,2 dimyristoylglycerol in the cytosol. myristoyl-UDP-glucosyltransferase (diglucosyl), encoded by peg.2198 [peg_DOT_2198].
- UDP-glucose + Diglucosyl-1,2 dimyristoylglycerol ⇌ UDP + Triglucosyl-1,2 dimyristoylglycerol in the cytosol. myristoyl-UDP-glucosyltransferase (triglucosyl), encoded by MANUAL or OPEN or PROBLEM.
- 24 CDPglycerol + Diglucosyl-1,2 dimyristoylglycerol ⇌ Myristoyllipoteichoic acid (n=24), linked, unsubstituted + 24 CMP in the cytosol. myristoyl-lipoteichoic acid synthesis (n=24), linked, unsubstituted (EC 2.7.8.12), encoded by peg.3579 [peg_DOT_3579].
- Myristoyllipoteichoic acid (n=24), linked, unsubstituted + 24 UDP-glucose ⇌ 24 UDP + Myristoyllipoteichoic acid (n=24), linked, glucose substituted in the cytosol. myristoyl-lipoteichoic acid synthesis (n=24), linked, glucose substituted (EC 2.4.1.52), encoded by peg.3580 [peg_DOT_3580].
- Myristoyllipoteichoic acid (n=24), linked, unsubstituted + 24 UDP-N-acetylglucosamine ⇌ 24 UDP + Myristoyllipoteichoic acid (n=24), linked, N-acetyl-D-glucosamine in the cytosol. myristoyl-lipoteichoic acid synthesis (n=24), linked, N-acetylglucosamine substituted (EC 2.7.8.-), encoded by peg.3559 [peg_DOT_3559].
- 24 ATP + 24 D-Alanine + Myristoyllipoteichoic acid (n=24), linked, unsubstituted → 24 PPi + 24 AMP + 2 H+ + Myristoyllipoteichoic acid (n=24), linked, D-alanine substituted in the cytosol. myristoyl-lipoteichoic acid synthesis (n=24), unlinked, D-alanine substituted, encoded by peg.3558 [peg_DOT_3558].
- 1,2-Diacyl-sn-glycerol ditetradecanoyl + ATP ⇌ 1,2-ditetradecanoyl-sn-glycerol 3-phosphate + ADP in the cytosol. diacylglycerol kinase (n-C14:0) (EC 2.7.1.107), encoded by peg.2534 [peg_DOT_2534].
- CDP-1,2-dihexadecanoylglycerol + Glycerol-3-phosphate ⇌ Phosphatidylglycerophosphate dihexadecanoyl + CMP in the cytosol. Phosphatidylglycerol synthase (n-C16:0) (EC 2.7.8.5), encoded by peg.1695 [peg_DOT_1695].
- Phosphatidylglycerophosphate dihexadecanoyl + H2O → H+ + Phosphatidylglycerol dihexadecanoyl + Phosphate in the cytosol. phosphatidylglycerol phosphate phosphatase (n-C16:0) (EC 3.1.3.27), encoded by MANUAL or OPEN or PROBLEM.
- ATP + Phosphatidylglycerol dihexadecanoyl + H+ + L-Lysine → Palmitoyllysylphophatidylglycerol + PPi + AMP in the cytosol. palmitoyl-lysylphosphatidylglycerol synthesis, encoded by MANUAL or OPEN or PROBLEM.
- fa4coa + Glycerol-3-phosphate → CoA + 1-anteisopentadecanoyl-sn-glycerol 3-phosphate in the cytosol. anteisopentadecanoyl-glycerol-3-phosphate O-acyltransferase (EC 2.3.1.15), encoded by peg.1591 [peg_DOT_1591] and peg.1810 [peg_DOT_1810].
- fa4coa + 1-anteisopentadecanoyl-sn-glycerol 3-phosphate → CoA + 1,2-dianteisopentadecanoyl-sn-glycerol 3-phosphate in the cytosol. anteisopentadecanoyl-1-acylglycerol-3-phosphate O-acyltransferase (EC 2.3.1.51), encoded by peg.954 [peg_DOT_954].
- H2O + 1,2-dianteisopentadecanoyl-sn-glycerol 3-phosphate → 1,2-Dianteisopentadecanoyl-sn-glycerol + Phosphate + H+ in the cytosol. anteisopentadecanoyl-phosphatidic acid phosphatase (EC 3.1.3.4), encoded by peg.2534 [peg_DOT_2534].
- 1,2-Dianteisopentadecanoyl-sn-glycerol + UDP-glucose ⇌ UDP + Monoglucosyl-1,2 dianteisopentadecanoylglycerol in the cytosol. anteisopentadecanoyl-UDP-glucosyltransferase (monoglucosyl), encoded by peg.1337 [peg_DOT_1337].
- UDP-glucose + Monoglucosyl-1,2 dianteisopentadecanoylglycerol ⇌ UDP + Diglucosyl-1,2 dianteisopentadecanoylglycerol in the cytosol. anteisopentadecanoyl-UDP-glucosyltransferase (diglucosyl), encoded by peg.2198 [peg_DOT_2198].
- Diglucosyl-1,2 dianteisopentadecanoylglycerol + 24 CDPglycerol ⇌ 24 CMP + Anteisopentadecanoyllipoteichoic acid (n=24), linked, unsubstituted in the cytosol. anteisopentadecanoyl-lipoteichoic acid synthesis (n=24), linked, unsubstituted (EC 2.7.8.12), encoded by peg.3579 [peg_DOT_3579].
- Anteisopentadecanoyllipoteichoic acid (n=24), linked, unsubstituted + 24 UDP-glucose ⇌ 24 UDP + Anteisopentadecanoyllipoteichoic acid (n=24), linked, glucose substituted in the cytosol. anteisopentadecanoyl-lipoteichoic acid synthesis (n=24), linked, glucose substituted (EC 2.4.1.52), encoded by peg.3580 [peg_DOT_3580].
- Anteisopentadecanoyllipoteichoic acid (n=24), linked, unsubstituted + 24 UDP-N-acetylglucosamine ⇌ 24 UDP + Anteisopentadecanoyllipoteichoic acid (n=24), linked, N-acetyl-D-glucosamine in the cytosol. anteisopentadecanoyl-lipoteichoic acid synthesis (n=24), linked, N-acetylglucosamine substituted (EC 2.7.8.-), encoded by peg.3559 [peg_DOT_3559].
- 24 ATP + Anteisopentadecanoyllipoteichoic acid (n=24), linked, unsubstituted + 24 D-Alanine + H+ → 24 PPi + 24 AMP + Anteisopentadecanoyllipoteichoic acid (n=24), linked, D-alanine substituted in the cytosol. anteisopentadecanoyl-lipoteichoic acid synthesis (n=24), unlinked, D-alanine substituted, encoded by peg.3558 [peg_DOT_3558].
- Diglucosyl-1,2 dianteisopentadecanoylglycerol + UDP-glucose ⇌ UDP + Triglucosyl-1,2 dianteisopentadecanoylglycerol in the cytosol. anteisopentadecanoyl-UDP-glucosyltransferase (triglucosyl), encoded by MANUAL or OPEN or PROBLEM.
- ATP + 1,2-Dianteisopentadecanoyl-sn-glycerol ⇌ 1,2-dianteisopentadecanoyl-sn-glycerol 3-phosphate + ADP in the cytosol. anteisopentadecanoyl-Diacylglycerol kinase (EC 2.7.1.107), encoded by peg.2534 [peg_DOT_2534].
- CTP + 1,2-dianteisopentadecanoyl-sn-glycerol 3-phosphate ⇌ PPi + CDP-1,2-dianteisopentadecanoylglycerol in the cytosol. anteisopentadecanoyl-phosphatidate cytidylyltransferase (EC 2.7.7.41), encoded by peg.1657 [peg_DOT_1657].
- L-Serine + CDP-1,2-dianteisopentadecanoylglycerol → CMP + Dianteisopentadecanoylphosphatidylserine + H+ in the cytosol. anteisopentadecanoyl-CDPdiacylglycerol-serine O-phosphatidyltransferase (EC 2.7.8.8), encoded by peg.228 [peg_DOT_228].
- Dianteisopentadecanoylphosphatidylserine + 2 H+ ⇌ CO2 + Dianteisopentadecanoylphosphatidylethanolamine in the cytosol. anteisopentadecanoyl-phosphatidylserine decarboxylase (EC 4.1.1.65), encoded by peg.230 [peg_DOT_230].
- CDP-1,2-dianteisopentadecanoylglycerol + Glycerol-3-phosphate ⇌ CMP + Dianteisopentadecanoylphosphatidylglycerophosphate in the cytosol. anteisopentadecanoyl-CDPdiacylglycerol:sn-glycerol-3-phosphate 3-phosphatidyltransferase (EC 2.7.8.5), encoded by peg.1695 [peg_DOT_1695].